One subsystem of Lactobacillus sp. UMNPBX19 (Tjmoutinho/Lactobacillus), a genome-scale metabolic model of Lactobacillus sp. UMNPBX19: 3 reactions.
The model file names no subsystems; reactions are grouped by the subsystem or pathway that their identifiers have in BiGG, VMH, KEGG or MetaCyc, so a group may be only a fragment of its pathway.

1. rxn03012, EC 3.5.99.-
   L-2-Amino-6-oxopimelate -> H2O + H+ + tetrahydrodipicolinate  (cytosol)

2. UDP-N-acetylmuramoyl-L-alanyl-D-glutamate:(L)-meso-2,6-diaminoheptanedioate gamma-ligase (ADP-forming), EC 6.3.2.13
   ATP + meso-2,6-Diaminopimelate + UDP-N-acetylmuramoyl-L-alanyl-D-glutamate -> ADP + Phosphate + H+ + UDP-N-acetylmuramoyl-L-alanyl-D-gamma-glutamyl-meso-2-6-diaminopimelate  (cytosol)

3. UDP-N-acetylmuramoyl-L-alanyl-D-glutamyl-meso-2,6-diaminoheptanedioate:D-alanyl-D-alanine ligase(ADP-forming), EC 6.3.2.10, 6.3.2.15
   ATP + Ala-Ala + UDP-N-acetylmuramoyl-L-alanyl-D-gamma-glutamyl-meso-2-6-diaminopimelate -> ADP + Phosphate + H+ + UDP-N-acetylmuramoyl-L-alanyl-D-glutamyl-6-carboxy-L-lysyl-D-alanyl- D-alanine  (cytosol)

Subsystem: Lysine biosynthesis